Cardiolipin Biosynthesis CL(14:0/a-15:0/i-16:0/17:0) (SMP0221755)

Organism: Homo sapiens
Category: Metabolite Pathway / Metabolic

Description
Cardiolipin (CL) is an important component of the inner mitochondrial membrane where it constitutes about 20% of the total lipid composition. It is essential for the optimal function of numerous enzymes that are involved in mitochondrial energy metabolism (Wikipedia). Cardiolipin biosynthesis occurs mainly in the mitochondria, but there also exists an alternative synthesis route for CDP-diacylglycerol that takes place in the endoplasmic reticulum. This second route may supplement this pathway. All membrane-localized enzymes are coloured dark green in the image. First, dihydroxyacetone phosphate (or glycerone phosphate) from glycolysis is used by the cytosolic enzyme glycerol-3-phosphate dehydrogenase [NAD(+)] to synthesize sn-glycerol 3-phosphate. Second, the mitochondrial outer membrane enzyme glycerol-3-phosphate acyltransferase esterifies an acyl-group to the sn-1 position of sn-glycerol 3-phosphate to form 1-acyl-sn-glycerol 3-phosphate (lysophosphatidic acid or LPA). Third, the enzyme 1-acyl-sn-glycerol-3-phosphate acyltransferase converts LPA into phosphatidic acid (PA or 1,2-diacyl-sn-glycerol 3-phosphate) by esterifying an acyl-group to the sn-2 position of the glycerol backbone. PA is then transferred to the inner mitochondrial membrane to continue cardiolipin synthesis. Fourth, magnesium-dependent phosphatidate cytidylyltransferase catalyzes the conversion of PA into CDP-diacylglycerol. Fifth, CDP-diacylglycerol--glycerol-3-phosphate 3-phosphatidyltransferase synthesizes phosphatidylglycerophosphate (PGP). Sixth, phosphatidylglycerophosphatase and protein-tyrosine phosphatase dephosphorylates PGP to form phosphatidylglycerol (PG). Last, cardiolipin synthase catalyzes the synthesis of cardiolipin by transferring a phosphatidyl group from a second CDP-diacylglycerol to PG. It requires a divalent metal cation cofactor.

Proteins
Glycerol-3-phosphate dehydrogenase [NAD(+)], cytoplasmic (GPD1, P21695); 1-Acyl-sn-glycerol-3-phosphate acyltransferase epsilon (AGPAT5, Q9NUQ2); Phosphatidate cytidylyltransferase 2 (CDS2, O95674); CDP-diacylglycerol--glycerol-3-phosphate 3-phosphatidyltransferase, mitochondrial (PGS1, Q32NB8); Phosphatidylglycerophosphatase and protein-tyrosine phosphatase 1 (PTPMT1, Q8WUK0); Cardiolipin synthase (CRLS1, Q9UJA2); Glycerol-3-phosphate acyltransferase

Genes in the diagram
GPAM

Metabolites
CDP-DG(14:0/18:1(9Z)); Coenzyme A; Cytidine monophosphate; Cytidine triphosphate; Dihydroxyacetone phosphate; Glycerol 3-phosphate; Hydrogen Ion; LysoPA(14:0/0:0); NAD; NADH; Oleoyl-CoA; PA(14:0/18:1(9Z)); PG(16:0/16:0); PGP(14:0/18:1(9Z)); Phosphate; Pyrophosphate; Tetradecanoyl-CoA ; Water

Reactions among these elements
1. Dihydroxyacetone phosphate + NADH => Glycerol 3-phosphate + NAD; enzyme: Glycerol-3-phosphate dehydrogenase [NAD(+)], cytoplasmic (GPD1)
2. CDP-DG(14:0/18:1(9Z)) + Glycerol 3-phosphate => PGP(14:0/18:1(9Z)) + Cytidine monophosphate; enzyme: CDP-diacylglycerol--glycerol-3-phosphate 3-phosphatidyltransferase, mitochondrial
3. Tetradecanoyl-CoA  + Glycerol 3-phosphate => Coenzyme A + LysoPA(14:0/0:0); enzyme: Glycerol-3-phosphate acyltransferase (GPAM), glycerol-3-phosphate acyltransferase
4. LysoPA(14:0/0:0) + Oleoyl-CoA => Coenzyme A + PA(14:0/18:1(9Z)); enzyme: 1-Acyl-sn-glycerol-3-phosphate acyltransferase epsilon

References
PMID 16678169, PMID 21173190, PMID 22409430, PMID 16460752, PMID 24549054, PMID 7772607, PMID 14702039, PMID 17974005